complete metabolite info (LewisLabUCSD/celegans_reconciliation): Alanine, aspartate and glutamate metabolism
Organism: an organism or community that the file does not name
22 reactions and 31 genes.

1. D-Aspartate:oxygen oxidoreductase (deaminating)
   H2O [cytosol] + D-Aspartate [nucleus] + O2 [extracellular space] -> Oxaloacetate [cytosol] + Hydrogen peroxide [nucleus] + Ammonium [cytosol]
   Genes: ddo-1 or ddo-2 or ddo-3

2. L-Aspartate:2-oxoglutarate aminotransferase
   2-Oxoglutarate [cytosol] + L-Aspartate [extracellular space] <-> Oxaloacetate [cytosol] + L-Glutamate [cytosol]
   Genes: got-1_DOT_1 or got-1.2 or got-1.3

3. L-glutamate 1-carboxy-lyase (4-aminobutanoate-forming)
   H+ [mitochondrion] + L-Glutamate [cytosol] -> CO2 [extracellular space] + 4-Aminobutanoate [cytosol]
   Genes: unc-25

4. L-Glutamate:ammonia ligase (ADP-forming)
   ATP [cytosol] + L-Glutamate [cytosol] + Ammonium [cytosol] -> ADP [nucleus] + H+ [mitochondrion] + Phosphate [cytosol] + L-Glutamine [cytosol]
   Genes: gln-1 or gln-2 or gln-3 or gln-5 or gln-6

5. L-Glutamate:NADP+ oxidoreductase (transaminating)
   H+ [mitochondrion] + NADPH [cytosol] + 2-Oxoglutarate [cytosol] + L-Glutamine [cytosol] -> NADP+ [extracellular space] + 2 L-Glutamate [cytosol]
   Genes: W07E11_DOT_1

6. L-Glutamate:NADP+ oxidoreductase (deaminating)
   H2O [cytosol] + NADP+ [extracellular space] + L-Glutamate [cytosol] <-> H+ [mitochondrion] + NADPH [cytosol] + 2-Oxoglutarate [cytosol] + Ammonium [cytosol]
   Genes: W07E11.1

7. L-Glutamate:NAD+ oxidoreductase (transaminating)
   H+ [mitochondrion] + NADH [extracellular space] + 2-Oxoglutarate [cytosol] + L-Glutamine [cytosol] -> NAD+ [cytosol] + 2 L-Glutamate [cytosol]
   Genes: W07E11_DOT_1

8. L-glutamine:D-fructose-6-phosphate isomerase (deaminating)
   D-Fructose 6-phosphate [nucleus] + L-Glutamine [cytosol] -> L-Glutamate [cytosol] + D-Glucosamine 6-phosphate [extracellular space]
   Genes: gfat-1 or gfat-2

9. L-Glutamine amidohydrolase
   H2O + L-Glutamine -> L-Glutamate + Ammonium  (cytosol)
   Genes: glna-1 or glna-2 or glna-3

10. L-aspartate:L-glutamine amido-ligase (AMP-forming)
   ATP [cytosol] + H2O [cytosol] + L-Glutamine [cytosol] + L-Aspartate [extracellular space] -> H+ [mitochondrion] + AMP [nucleus] + Diphosphate [cytosol] + L-Glutamate [cytosol] + L-Asparagine [nucleus]
   Genes: asns-1 or asns-2

11. L-Asparagine amidohydrolase
   H2O [cytosol] + L-Asparagine [nucleus] -> Ammonium [cytosol] + L-Aspartate [extracellular space]
   Genes: C27A7.5

12. (S)-1-pyrroline-5-carboxylate:NAD+ oxidoreductase
   NAD+ [cytosol] + 2 H2O [extracellular space] + 1-Pyrroline-5-carboxylate [mitochondrion] -> NADH [cytosol] + H+ [cytosol] + L-Glutamate [extracellular space]
   Genes: alh-6

13. L-glutamate:NAD+ oxidoreductase (deaminating)
   NAD+ [cytosol] + H2O [extracellular space] + L-Glutamate [extracellular space] <-> NADH [cytosol] + H+ [cytosol] + 2-Oxoglutarate [extracellular space] + Ammonium [cytosol]
   Genes: gdh-1

14. L-Glutamate:NADP+ oxidoreductase (deaminating)
   H2O [extracellular space] + NADP+ [nucleus] + L-Glutamate [extracellular space] <-> H+ [cytosol] + 2-Oxoglutarate [extracellular space] + NADPH [mitochondrion] + Ammonium [cytosol]
   Genes: gdh-1

15. L-Aspartate:2-oxoglutarate aminotransferase
   2-Oxoglutarate + L-Aspartate <-> Oxaloacetate + L-Glutamate  (extracellular space)
   Genes: got-2_DOT_1 or got-2.2

16. 4-aminobutanoate:2-oxoglutarate aminotransferase
   2-Oxoglutarate [extracellular space] + 4-Aminobutanoate [mitochondrion] <-> Succinic semialdehyde [extracellular space] + L-Glutamate [extracellular space]
   Genes: gta-1

17. L-Alanine:2-oxoglutarate aminotransferase
   2-Oxoglutarate [extracellular space] + L-Alanine [extracellular space] <-> Pyruvate [mitochondrion] + L-Glutamate [extracellular space]
   Genes: C32F10.8

18. L-glutamate 1-carboxy-lyase (4-aminobutanoate-forming)
   H+ [cytosol] + L-Glutamate [extracellular space] -> CO2 [extracellular space] + 4-Aminobutanoate [mitochondrion]
   Genes: unc-25

19. L-Alanine:glyoxylate aminotransferase
   L-Alanine [extracellular space] + Glyoxylate [nucleus] <-> Pyruvate [mitochondrion] + Glycine [cytosol]
   Genes: T09B4.8 or T14D7_DOT_1

20. Succinate-semialdehyde:NAD+ oxidoreductase
   NAD+ [cytosol] + H2O [extracellular space] + Succinic semialdehyde [extracellular space] -> NADH [cytosol] + 2 H+ [cytosol] + Succinate [nucleus]
   Genes: alh-7

21. (S)-1-pyrroline-5-carboxylate:NADP+ oxidoreductase
   2 H2O [extracellular space] + NADP+ [nucleus] + 1-Pyrroline-5-carboxylate [mitochondrion] -> H+ [cytosol] + NADPH [mitochondrion] + L-Glutamate [extracellular space]
   Genes: alh-6

22. L-Alanine:glyoxylate aminotransferase
   L-Alanine [extracellular space] + Glyoxylate [mitochondrion] <-> Pyruvate [cytosol] + Glycine [mitochondrion]
   Genes: T09B4.8 or T14D7_DOT_1